A KEGG organism pathway
Organism: Clostridium sp. SY8519 (Prokaryotes > Bacteria > Clostridia > Clostridium)
Projected from a reference pathway through KEGG orthologs, so not all of it need apply to this organism.

[Reaction sequence 1 (genes listed for only part of it)]
1. CO2 + D-Ribulose 1,5-bisphosphate => 3-Phospho-D-glycerate. Reaction R00024. No gene is listed for this step.
2. 3-Phospho-D-glycerate => 3-Phospho-D-glyceroyl phosphate. ATP + 3-Phospho-D-glycerate <=> ADP + 3-Phospho-D-glyceroyl phosphate (R01512, EC 2.7.2.3). Catalysed by phosphoglycerate kinase: CXIVA_24950.
3. 3-Phospho-D-glyceroyl phosphate => D-Glyceraldehyde 3-phosphate. D-Glyceraldehyde 3-phosphate + Orthophosphate + NAD+ <=> 3-Phospho-D-glyceroyl phosphate + NADH + H+ (R01061, EC 1.2.1.12). Catalysed by glyceraldehyde 3-phosphate dehydrogenase (phosphorylating): CXIVA_19530, GapA (CXIVA_24970).
4. D-Glyceraldehyde 3-phosphate <=> Glycerone phosphate (R01015, EC 5.3.1.1). Catalysed by triosephosphate isomerase (TIM): CXIVA_24940.
5. D-Glyceraldehyde 3-phosphate + Glycerone phosphate => D-Fructose 1,6-bisphosphate. D-Fructose 1,6-bisphosphate <=> Glycerone phosphate + D-Glyceraldehyde 3-phosphate (R01068, EC 4.1.2.13). Catalysed by fructose-bisphosphate aldolase, class II: Fba (CXIVA_15500), Fba (CXIVA_15920).
6. D-Fructose 1,6-bisphosphate => D-Fructose 6-phosphate. D-Fructose 1,6-bisphosphate + H2O <=> D-Fructose 6-phosphate + Orthophosphate (R00762, EC 3.1.3.11). Catalysed by fructose-1,6-bisphosphatase III: CXIVA_05500.
7. D-Fructose 6-phosphate + D-Glyceraldehyde 3-phosphate <=> D-Erythrose 4-phosphate + D-Xylulose 5-phosphate (R01067, EC 2.2.1.1). Catalysed by transketolase: CXIVA_09230, CXIVA_09240.
8. D-Erythrose 4-phosphate + Glycerone phosphate => Sedoheptulose 1,7-bisphosphate. Sedoheptulose 1,7-bisphosphate <=> Glycerone phosphate + D-Erythrose 4-phosphate (R01829, EC 4.1.2.13). Catalysed by fructose-bisphosphate aldolase, class II: Fba.
9. From the product of step 7: D-Erythrose 4-phosphate + D-Fructose 6-phosphate => Sedoheptulose 7-phosphate + D-Glyceraldehyde 3-phosphate. Reaction R08575. No gene is listed for this step.
10. From the product of step 8: Sedoheptulose 1,7-bisphosphate => Sedoheptulose 7-phosphate. Reaction R01845. No gene is listed for this step.
11. Sedoheptulose 7-phosphate + D-Glyceraldehyde 3-phosphate <=> D-Ribose 5-phosphate + D-Xylulose 5-phosphate (R01641, EC 2.2.1.1). Catalysed by transketolase: CXIVA_09230, CXIVA_09240.
12. D-Ribose 5-phosphate <=> D-Ribulose 5-phosphate (R01056, EC 5.3.1.6). Catalysed by ribose 5-phosphate isomerase B: CXIVA_25010.
13. From the product of step 11: D-Xylulose 5-phosphate => D-Ribulose 5-phosphate. D-Ribulose 5-phosphate <=> D-Xylulose 5-phosphate (R01529, EC 5.1.3.1). Catalysed by ribulose-phosphate 3-epimerase: CXIVA_25890.
14. D-Ribulose 5-phosphate => D-Ribulose 1,5-bisphosphate. Reaction R01523. No gene is listed for this step.

[Further reactions]
Pyruvate => Phosphoenolpyruvate. ATP + Pyruvate + Orthophosphate <=> AMP + Phosphoenolpyruvate + Diphosphate (R00206, EC 2.7.9.1). Catalysed by pyruvate, orthophosphate dikinase: CXIVA_15690.
Oxaloacetate => Phosphoenolpyruvate. ATP + Oxaloacetate <=> ADP + Phosphoenolpyruvate + CO2 (R00341, EC 4.1.1.49). Catalysed by phosphoenolpyruvate carboxykinase (ATP): PckA (CXIVA_07330).

[Compounds on the reference map, across all species]
H2O; CO2; Pyruvate; Oxaloacetate; L-Alanine; L-Aspartate; Phosphoenolpyruvate; D-Fructose 6-phosphate; Glycerone phosphate; D-Ribose 5-phosphate; D-Glyceraldehyde 3-phosphate; (S)-Malate; 3-Phospho-D-glycerate; D-Ribulose 5-phosphate; D-Xylulose 5-phosphate; 3-Phospho-D-glyceroyl phosphate; D-Erythrose 4-phosphate; D-Fructose 1,6-bisphosphate; Sedoheptulose 1,7-bisphosphate; D-Ribulose 1,5-bisphosphate; Sedoheptulose 7-phosphate

Name of this pathway: Carbon fixation in photosynthetic organisms - Clostridium sp. SY8519
KEGG pathway cls00710
Class: Metabolism > Energy metabolism

[Related pathways]
Glycolysis / Gluconeogenesis; Phenylalanine, tyrosine and tryptophan biosynthesis; Glyoxylate and dicarboxylate metabolism; Other carbon fixation pathways
